Pathway: Biosynthesis of nucleotide sugars - Thioploca ingrica
KEGG pathway tig01250
Organism: Thioploca ingrica (Prokaryotes > Bacteria > other Gammaproteobacteria > Thioploca)
Derived from the reference map by orthology, which does not show that the pathway is active here.
Class: Pathway map

[UDP-MurNAc biosynthesis, Fru-6P => UDP-MurNAc (module M00995, complete in this genome)]
1. D-Fructose 6-phosphate => D-Glucosamine 6-phosphate. L-Glutamine + D-Fructose 6-phosphate <=> L-Glutamate + D-Glucosamine 6-phosphate (R00768, EC 2.6.1.16). Catalysed by glutamine---fructose-6-phosphate transaminase (isomerizing): THII_3634.
2. D-Glucosamine 6-phosphate => alpha-D-Glucosamine 1-phosphate. alpha-D-Glucosamine 1-phosphate <=> D-Glucosamine 6-phosphate (R02060, EC 5.4.2.10). Catalysed by phosphoglucosamine mutase: THII_2844.
3. alpha-D-Glucosamine 1-phosphate => N-Acetyl-alpha-D-glucosamine 1-phosphate. Acetyl-CoA + alpha-D-Glucosamine 1-phosphate <=> CoA + N-Acetyl-alpha-D-glucosamine 1-phosphate (R05332, EC 2.3.1.157). Catalysed by bifunctional UDP-N-acetylglucosamine pyrophosphorylase / glucosamine-1-phosphate N-acetyltransferase: THII_1765.
4. N-Acetyl-alpha-D-glucosamine 1-phosphate => UDP-N-acetyl-alpha-D-glucosamine. UTP + N-Acetyl-alpha-D-glucosamine 1-phosphate <=> Diphosphate + UDP-N-acetyl-alpha-D-glucosamine (R00416, EC 2.7.7.23). Catalysed by bifunctional UDP-N-acetylglucosamine pyrophosphorylase / glucosamine-1-phosphate N-acetyltransferase: THII_1765.
5. UDP-N-acetyl-alpha-D-glucosamine => UDP-N-acetyl-3-(1-carboxyvinyl)-D-glucosamine. Phosphoenolpyruvate + UDP-N-acetyl-alpha-D-glucosamine <=> UDP-N-acetyl-3-(1-carboxyvinyl)-D-glucosamine + Orthophosphate (R00660, EC 2.5.1.7). Catalysed by UDP-N-acetylglucosamine 1-carboxyvinyltransferase: THII_0366.
6. UDP-N-acetyl-3-(1-carboxyvinyl)-D-glucosamine => UDP-N-acetylmuramate. UDP-N-acetylmuramate + NAD+ <=> UDP-N-acetyl-3-(1-carboxyvinyl)-D-glucosamine + NADH + H+ (R03191, EC 1.3.1.98). Catalysed by UDP-N-acetylmuramate dehydrogenase: THII_1646, THII_2534. Alternatively: UDP-N-acetylmuramate + NADP+ <=> UDP-N-acetyl-3-(1-carboxyvinyl)-D-glucosamine + NADPH + H+ (R03192, EC 1.3.1.98). Catalysed by UDP-N-acetylmuramate dehydrogenase: THII_1646, THII_2534.

[ADP-LDmanHep biosynthesis, sedoheptulose-7P => ADP-LDmanHep (module M00064, complete in this genome)]
1. Sedoheptulose 7-phosphate <=> D-glycero-beta-D-manno-Heptose 7-phosphate (R05645, EC 5.3.1.28). Catalysed by D-sedoheptulose 7-phosphate isomerase: THII_1276.
2. D-glycero-beta-D-manno-Heptose 7-phosphate => D-glycero-beta-D-manno-Heptose 1,7-bisphosphate. ATP + D-glycero-beta-D-manno-Heptose 7-phosphate <=> ADP + D-glycero-beta-D-manno-Heptose 1,7-bisphosphate (R05646, EC 2.7.1.167). Catalysed by D-beta-D-heptose 7-phosphate kinase / D-beta-D-heptose 1-phosphate adenosyltransferase: THII_0091.
3. D-glycero-beta-D-manno-Heptose 1,7-bisphosphate => D-glycero-beta-D-manno-Heptose 1-phosphate. D-glycero-beta-D-manno-Heptose 1,7-bisphosphate + H2O <=> D-glycero-beta-D-manno-Heptose 1-phosphate + Orthophosphate (R05647, EC 3.1.3.82). Catalysed by D-glycero-D-manno-heptose 1,7-bisphosphate phosphatase: THII_3482.
4. D-glycero-beta-D-manno-Heptose 1-phosphate => ADP-D-glycero-beta-D-manno-heptose. ATP + D-glycero-beta-D-manno-Heptose 1-phosphate <=> Diphosphate + ADP-D-glycero-beta-D-manno-heptose (R05644, EC 2.7.7.70). Catalysed by D-beta-D-heptose 7-phosphate kinase / D-beta-D-heptose 1-phosphate adenosyltransferase: THII_0091.
5. ADP-D-glycero-beta-D-manno-heptose <=> ADP-L-glycero-beta-D-manno-heptose (R05176, EC 5.1.3.20). Catalysed by ADP-L-glycero-D-manno-heptose 6-epimerase: THII_0090.

[CMP-KDO biosynthesis, ribulose-5P => CMP-KDO (module M00063, complete in this genome)]
1. D-Ribulose 5-phosphate => D-Arabinose 5-phosphate. D-Arabinose 5-phosphate <=> D-Ribulose 5-phosphate (R01530, EC 5.3.1.13). Catalysed by arabinose-5-phosphate isomerase: THII_1259.
2. D-Arabinose 5-phosphate => 3-Deoxy-D-manno-octulosonate 8-phosphate. 3-Deoxy-D-manno-octulosonate 8-phosphate + Orthophosphate <=> Phosphoenolpyruvate + D-Arabinose 5-phosphate + H2O (R03254, EC 2.5.1.55). Catalysed by 2-dehydro-3-deoxyphosphooctonate aldolase (KDO 8-P synthase): THII_3631.
3. 3-Deoxy-D-manno-octulosonate 8-phosphate => 3-Deoxy-D-manno-octulosonate. 3-Deoxy-D-manno-octulosonate 8-phosphate + H2O <=> 3-Deoxy-D-manno-octulosonate + Orthophosphate (R03350, EC 3.1.3.45). Catalysed by 3-deoxy-D-manno-octulosonate 8-phosphate phosphatase (KDO 8-P phosphatase): THII_1258.
4. 3-Deoxy-D-manno-octulosonate => CMP-3-deoxy-D-manno-octulosonate. CTP + 3-Deoxy-D-manno-octulosonate <=> Diphosphate + CMP-3-deoxy-D-manno-octulosonate (R03351, EC 2.7.7.38). Catalysed by 3-deoxy-manno-octulosonate cytidylyltransferase (CMP-KDO synthetase): THII_0605.

[UDP-Glc biosynthesis, Glc => UDP-Glc (module M00549, complete in this genome)]
1. alpha-D-Glucose => alpha-D-Glucose 6-phosphate. ATP + alpha-D-Glucose <=> ADP + alpha-D-Glucose 6-phosphate (R01786, EC 2.7.1.2). Catalysed by glucokinase: THII_0184. Alternatively: Polyphosphate + alpha-D-Glucose <=> Polyphosphate + alpha-D-Glucose 6-phosphate (R02189, EC 2.7.1.63). Catalysed by polyphosphate glucokinase: THII_0714.
2. alpha-D-Glucose 6-phosphate => D-Glucose 1-phosphate. D-Glucose 1-phosphate <=> alpha-D-Glucose 6-phosphate (R00959, EC 5.4.2.2). Catalysed by phosphoglucomutase: THII_1311; phosphomannomutase / phosphoglucomutase: THII_1310.
3. D-Glucose 1-phosphate => UDP-glucose. UTP + D-Glucose 1-phosphate <=> Diphosphate + UDP-glucose (R00289, EC 2.7.7.9). Catalysed by UTP--glucose-1-phosphate uridylyltransferase: THII_1133.

[dTDP-L-Rha biosynthesis, Glc-1P => dTDP-L-Rha (module M00793, complete in this genome)]
1. D-Glucose 1-phosphate => dTDP-glucose. dTTP + D-Glucose 1-phosphate <=> Diphosphate + dTDP-glucose (R02328, EC 2.7.7.24). Catalysed by glucose-1-phosphate thymidylyltransferase: THII_1346.
2. dTDP-glucose => dTDP-4-oxo-6-deoxy-D-glucose. dTDP-glucose <=> dTDP-4-oxo-6-deoxy-D-glucose + H2O (R06513, EC 4.2.1.46). Catalysed by dTDP-glucose 4,6-dehydratase: THII_1347.
3. dTDP-4-oxo-6-deoxy-D-glucose <=> dTDP-4-dehydro-beta-L-rhamnose (R06514, EC 5.1.3.13). Catalysed by dTDP-4-dehydrorhamnose 3,5-epimerase: THII_1345.
4. dTDP-4-dehydro-beta-L-rhamnose => dTDP-L-rhamnose. dTDP-L-rhamnose + NADP+ <=> dTDP-4-dehydro-beta-L-rhamnose + NADPH + H+ (R02777, EC 1.1.1.133). Catalysed by dTDP-4-dehydrorhamnose reductase: THII_1273.

[UDP-MurNAc biosynthesis, anhMurNAc => UDP-MurNAc (module M00996, complete in this genome)]
1. 1,6-Anhydro-N-acetyl-beta-muramate => N-Acetylmuramic acid 6-phosphate. ATP + 1,6-Anhydro-N-acetyl-beta-muramate + H2O <=> ADP + N-Acetylmuramic acid 6-phosphate (R12755, EC 2.7.1.170). Catalysed by anhydro-N-acetylmuramic acid kinase: THII_2132.
2. N-Acetylmuramic acid 6-phosphate => N-Acetylmuramate. N-Acetylmuramic acid 6-phosphate + H2O <=> N-Acetylmuramate + Orthophosphate (R11785, EC 3.1.3.105). Catalysed by N-acetyl-D-muramate 6-phosphate phosphatase: THII_0669.
3. N-Acetylmuramate => N-Acetylmuramic acid alpha-1-phosphate. N-Acetylmuramate + ATP <=> N-Acetylmuramic acid alpha-1-phosphate + ADP (R11024, EC 2.7.1.221). Catalysed by N-acetylmuramate 1-kinase: THII_2366.
4. N-Acetylmuramic acid alpha-1-phosphate => UDP-N-acetylmuramate. N-Acetylmuramic acid alpha-1-phosphate + UTP <=> UDP-N-acetylmuramate + Diphosphate (R11025, EC 2.7.7.99). Catalysed by N-acetyl-alpha-D-muramate 1-phosphate uridylyltransferase: THII_2367.

[GDP-Man biosynthesis, Fru-6P => GDP-Man (module M01000, complete in this genome)]
1. D-Fructose 6-phosphate <=> D-Mannose 6-phosphate. D-Mannose 6-phosphate <=> D-Fructose 6-phosphate (R00772, EC 5.3.1.8). Catalysed by mannose-1-phosphate guanylyltransferase / mannose-6-phosphate isomerase: THII_3057.
2. D-Mannose 6-phosphate <=> D-Mannose 1-phosphate (R01818, EC 5.4.2.8). Catalysed by phosphomannomutase / phosphoglucomutase: THII_1310.
3. D-Mannose 1-phosphate => GDP-mannose. GTP + D-Mannose 1-phosphate <=> Diphosphate + GDP-mannose (R00885, EC 2.7.7.13). Catalysed by mannose-1-phosphate guanylyltransferase / mannose-6-phosphate isomerase: THII_3057.

[GDP-L-Fuc biosynthesis, GDP-Man => GDP-L-Fuc (module M01016, complete in this genome)]
1. GDP-mannose => GDP-4-dehydro-6-deoxy-D-mannose. GDP-mannose <=> GDP-4-dehydro-6-deoxy-D-mannose + H2O (R00888, EC 4.2.1.47). Catalysed by GDPmannose 4,6-dehydratase: THII_0285.
2. GDP-4-dehydro-6-deoxy-D-mannose => GDP-L-fucose. GDP-L-fucose + NADP+ <=> GDP-4-dehydro-6-deoxy-D-mannose + NADPH + H+ (R05692, EC 1.1.1.271). Catalysed by GDP-L-fucose synthase: THII_0286.

[UDP-GlcA/GalA biosynthesis, UDP-Glc => UDP-GlcA => UDP-GalA (module M00999, complete in this genome)]
1. UDP-glucose => UDP-glucuronate. UDP-glucose + H2O + 2 NAD+ <=> UDP-glucuronate + 2 NADH + 2 H+ (R00286, EC 1.1.1.22). Catalysed by UDPglucose 6-dehydrogenase: THII_1754.
2. UDP-glucuronate <=> UDP-D-galacturonate (R01385, EC 5.1.3.6). Catalysed by UDP-glucuronate 4-epimerase: THII_3819.

[UDP-Galf biosynthesis, UDP-Glc => UDP-Galf (module M01004, complete in this genome)]
1. UDP-glucose <=> UDP-alpha-D-galactose (R00291, EC 5.1.3.2). Catalysed by UDP-glucose 4-epimerase: THII_1275, THII_1649.
2. UDP-alpha-D-galactose <=> UDP-alpha-D-galactofuranose (R00505, EC 5.4.99.9). Catalysed by UDP-galactopyranose mutase: THII_2141.

[CDP-Tyv biosynthesis, Glc-1P => CDP-Par => CDP-Tyv (module M01029, partly present)]
1. D-Glucose 1-phosphate => CDP-glucose. CTP + D-Glucose 1-phosphate <=> Diphosphate + CDP-glucose (R00956, EC 2.7.7.33). Catalysed by glucose-1-phosphate cytidylyltransferase: THII_1695.
2. CDP-glucose => CDP-4-dehydro-6-deoxy-D-glucose. CDP-glucose <=> CDP-4-dehydro-6-deoxy-D-glucose + H2O (R02426, EC 4.2.1.45). Catalysed by CDP-glucose 4,6-dehydratase: THII_1696.
3. CDP-4-dehydro-6-deoxy-D-glucose => CDP-4-dehydro-3,6-dideoxy-D-glucose. CDP-4-dehydro-3,6-dideoxy-D-glucose + NAD+ + H2O <=> CDP-4-dehydro-6-deoxy-D-glucose + NADH + H+ (R03391, EC 1.17.1.1). Catalysed by CDP-4-dehydro-6-deoxyglucose reductase, E3: THII_1303; CDP-4-dehydro-6-deoxyglucose reductase, E1: THII_1697. Alternatively: CDP-4-dehydro-3,6-dideoxy-D-glucose + NADP+ + H2O <=> CDP-4-dehydro-6-deoxy-D-glucose + NADPH + H+ (R03392, EC 1.17.1.1). Catalysed by CDP-4-dehydro-6-deoxyglucose reductase, E3: THII_1303; CDP-4-dehydro-6-deoxyglucose reductase, E1: THII_1697.
4. CDP-4-dehydro-3,6-dideoxy-D-glucose => CDP-3,6-dideoxy-D-glucose. Reaction R04265. No gene is listed for this step.
5. CDP-3,6-dideoxy-D-glucose <=> CDP-3,6-dideoxy-D-mannose (R04266, EC 5.1.3.10). Catalysed by CDP-paratose 2-epimerase: THII_1699.

[GDP-DDmanHep biosynthesis, sedoheptulose-7P => GDP-DDmanHep (module M01028, partly present)]
1. Sedoheptulose 7-phosphate <=> D-glycero-alpha-D-manno-Heptose 7-phosphate (R09769, EC 5.3.1.28). Catalysed by D-sedoheptulose 7-phosphate isomerase: THII_1276.
2. D-glycero-alpha-D-manno-Heptose 7-phosphate => D-glycero-alpha-D-manno-Heptose 1,7-bisphosphate. Reaction R09770. No gene is listed for this step.
3. D-glycero-alpha-D-manno-Heptose 1,7-bisphosphate => D-glycero-alpha-D-manno-Heptose 1-phosphate. D-glycero-alpha-D-manno-Heptose 1,7-bisphosphate + H2O <=> D-glycero-alpha-D-manno-Heptose 1-phosphate + Orthophosphate (R09771, EC 3.1.3.83). Catalysed by D-glycero-D-manno-heptose 1,7-bisphosphate phosphatase: THII_3482.
4. D-glycero-alpha-D-manno-Heptose 1-phosphate => GDP-D-glycero-alpha-D-manno-heptose. Reaction R09772. No gene is listed for this step.

[Further reactions]
UDP-2-acetamido-2-deoxy-alpha-D-ribo-hex-3-uluronate => UDP-2-acetamido-3-amino-2,3-dideoxy-alpha-D-glucuronate. UDP-2-acetamido-2-deoxy-alpha-D-ribo-hex-3-uluronate + L-Glutamate <=> UDP-2-acetamido-3-amino-2,3-dideoxy-alpha-D-glucuronate + 2-Oxoglutarate (R10141, EC 2.6.1.98). Catalysed by UDP-2-acetamido-2-deoxy-ribo-hexuluronate aminotransferase: THII_3198.
UDP-N-acetyl-alpha-D-glucosamine <=> UDP-N-acetyl-D-mannosamine (R00420, EC 5.1.3.14). Catalysed by UDP-N-acetylglucosamine 2-epimerase (non-hydrolysing): THII_0638.
D-Glucose 1-phosphate => ADP-glucose. ATP + D-Glucose 1-phosphate <=> Diphosphate + ADP-glucose (R00948, EC 2.7.7.27). Catalysed by glucose-1-phosphate adenylyltransferase: THII_1444.
alpha-D-Glucose 6-phosphate <=> D-Fructose 6-phosphate (R13199, EC 5.3.1.9). Catalysed by glucose-6-phosphate isomerase: THII_1441.
UDP-glucose => UDP-6-sulfoquinovose. UDP-glucose + Sulfite <=> UDP-6-sulfoquinovose + H2O (R05775, EC 3.13.1.1). Catalysed by UDP-sulfoquinovose synthase: THII_3662.
UDP-L-arabinose <=> UDP-L-arabinofuranose (R09009, EC 5.4.99.9). Catalysed by UDP-galactopyranose mutase: THII_2141.
N-Acetyl-D-glucosamine => N-Acetyl-alpha-D-glucosamine 1-phosphate. N-Acetyl-D-glucosamine + ATP <=> N-Acetyl-alpha-D-glucosamine 1-phosphate + ADP (R08968, EC 2.7.1.162, 2.7.1.-). Catalysed by N-acetylmuramate 1-kinase: THII_2366.
D-Fructose => D-Fructose 6-phosphate. ATP + D-Fructose <=> ADP + D-Fructose 6-phosphate (R00760, EC 2.7.1.4). Catalysed by fructokinase: THII_3035.

[Modules complete in this genome]
CMP-KDO biosynthesis, ribulose-5P => CMP-KDO (M00063)
ADP-LDmanHep biosynthesis, sedoheptulose-7P => ADP-LDmanHep (M00064)
UDP-Glc biosynthesis, Glc => UDP-Glc (M00549)
dTDP-L-Rha biosynthesis, Glc-1P => dTDP-L-Rha (M00793)
UDP-GlcNAc biosynthesis, prokaryotes, Fru-6P => UDP-GlcNAc (M00909)
UDP-MurNAc biosynthesis, Fru-6P => UDP-MurNAc (M00995)
GDP-L-Fuc biosynthesis, GDP-Man => GDP-L-Fuc (M01016)
UDP-GlcA/GalA biosynthesis, UDP-Glc => UDP-GlcA => UDP-GalA (M00999)
UDP-MurNAc biosynthesis, anhMurNAc => UDP-MurNAc (M00996)
UDP-Galf biosynthesis, UDP-Glc => UDP-Galf (M01004)
GDP-Man biosynthesis, Fru-6P => GDP-Man (M01000)
